# Cardiolipin Biosynthesis CL(10:0/i-14:0/20:0/22:0) (SMP0181148, PW182840)

Organism: Homo sapiens
Category: Metabolic

## Description
Cardiolipin (CL) is an important component of the inner mitochondrial membrane where it constitutes about 20% of the total lipid composition. It is essential for the optimal function of numerous enzymes that are involved in mitochondrial energy metabolism (Wikipedia). Cardiolipin biosynthesis occurs mainly in the mitochondria, but there also exists an alternative synthesis route for CDP-diacylglycerol that takes place in the endoplasmic reticulum. This second route may supplement this pathway. All membrane-localized enzymes are coloured dark green in the image. First, dihydroxyacetone phosphate (or glycerone phosphate) from glycolysis is used by the cytosolic enzyme glycerol-3-phosphate dehydrogenase [NAD(+)] to synthesize sn-glycerol 3-phosphate. Second, the mitochondrial outer membrane enzyme glycerol-3-phosphate acyltransferase esterifies an acyl-group to the sn-1 position of sn-glycerol 3-phosphate to form 1-acyl-sn-glycerol 3-phosphate (lysophosphatidic acid or LPA). Third, the enzyme 1-acyl-sn-glycerol-3-phosphate acyltransferase converts LPA into phosphatidic acid (PA or 1,2-diacyl-sn-glycerol 3-phosphate) by esterifying an acyl-group to the sn-2 position of the glycerol backbone. PA is then transferred to the inner mitochondrial membrane to continue cardiolipin synthesis. Fourth, magnesium-dependent phosphatidate cytidylyltransferase catalyzes the conversion of PA into CDP-diacylglycerol. Fifth, CDP-diacylglycerol--glycerol-3-phosphate 3-phosphatidyltransferase synthesizes phosphatidylglycerophosphate (PGP). Sixth, phosphatidylglycerophosphatase and protein-tyrosine phosphatase dephosphorylates PGP to form phosphatidylglycerol (PG). Last, cardiolipin synthase catalyzes the synthesis of cardiolipin by transferring a phosphatidyl group from a second CDP-diacylglycerol to PG. It requires a divalent metal cation cofactor.

## Reactions among these elements
1. Dihydroxyacetone phosphate + NADH => Glycerol 3-phosphate + NAD; catalyst: Glycerol-3-phosphate dehydrogenase [NAD(+)], cytoplasmic (GPD1)
2. Decanoyl-CoA + Glycerol 3-phosphate => Coenzyme A + LysoPA(10:0/0:0); catalyst: Glycerol-3-phosphate acyltransferase (GPAM), glycerol-3-phosphate acyltransferase
3. LysoPA(10:0/0:0) + Isotetradecanoyl-CoA => Coenzyme A + PA(10:0/i-14:0); catalyst: 1-Acyl-sn-glycerol-3-phosphate acyltransferase epsilon

## Proteins
Glycerol-3-phosphate dehydrogenase [NAD(+)], cytoplasmic (GPD1, P21695); 1-Acyl-sn-glycerol-3-phosphate acyltransferase epsilon (AGPAT5, Q9NUQ2); Phosphatidate cytidylyltransferase 2 (CDS2, O95674); CDP-diacylglycerol--glycerol-3-phosphate 3-phosphatidyltransferase, mitochondrial (PGS1, Q32NB8); Phosphatidylglycerophosphatase and protein-tyrosine phosphatase 1 (PTPMT1, Q8WUK0); Cardiolipin synthase (CRLS1, Q9UJA2); Glycerol-3-phosphate acyltransferase

## Genes in the diagram
GPAM

## Metabolites
CDP-DG(20:0/22:0); Coenzyme A; Cytidine monophosphate; Cytidine triphosphate; Decanoyl-CoA; Dihydroxyacetone phosphate; Glycerol 3-phosphate; Hydrogen Ion; Isotetradecanoyl-CoA; LysoPA(10:0/0:0); NAD; NADH; PA(10:0/i-14:0); PG(16:0/16:0); Phosphate; Pyrophosphate; Water

## References
PMID 16678169, PMID 21173190, PMID 22409430, PMID 18238778, PMID 16460752, PMID 24549054, PMID 7772607, PMID 14702039, PMID 17974005